Pyruvate metabolism I: anaplerotic reactions, PEP in Elusimicrobium minutum Pei191
Subsystem of Elusimicrobium_minutum_Pei191_SEED_model (yw595/SEED), a genome-scale metabolic model of Elusimicrobium minutum Pei191. It holds 4 reactions and 4 genes.

reaction | equation | compartment | EC | gene rule | PMID
rxn00161: (S)-Malate:NADP+ oxidoreductase(oxaloacetate-decarboxylating) | NADP + L-Malate -> NADPH + CO2 + Pyruvate | cytosol | 1.1.1.39 | peg.302 | -
rxn00151: ATP:pyruvate,orthophosphate phosphotransferase | ATP + Phosphate + Pyruvate + H+ <-> PPi + AMP + Phosphoenolpyruvate | cytosol | 2.7.9.1 | peg.351 | -
rxn00148: ATP:pyruvate O2-phosphotransferase | ATP + Pyruvate <-> ADP + Phosphoenolpyruvate | cytosol | 2.7.1.40 | peg.575 | -
rxn00247: ATP:oxaloacetate carboxy-lyase (transphosphorylating) | ATP + Oxaloacetate + H+ -> ADP + CO2 + Phosphoenolpyruvate | cytosol | 4.1.1.49 | peg.781 | -

Genes: peg.351, peg.302, peg.575, peg.781